Organism: Mus musculus
Category: Metabolic

## Summary
A triglyceride (TG, triacylglycerol, TAG, or triacylglyceride) is an ester derived from glycerol and three fatty acids. Triglycerides are the main constituents of body fat in humans and other animals, as well as vegetable fat. They are also present in the blood to enable the bidirectional transference of adipose fat and blood glucose from the liver, and are a major component of human skin oils (Wikipedia). De novo biosynthesis of triglycerides is also known as the phosphatidic acid pathway, and it is mainly associated with the liver and adipose tissue. All membrane-localized enzymes are coloured dark green in the image. First, dihydroxyacetone phosphate (or glycerone phosphate) from glycolysis is used by the cytosolic enzyme glycerol-3-phosphate dehydrogenase [NAD(+)] to synthesize sn-glycerol 3-phosphate. Second, the mitochondrial outer membrane enzyme glycerol-3-phosphate acyltransferase esterifies an acyl-group to the sn-1 position of sn-glycerol 3-phosphate to form 1-acyl-sn-glycerol 3-phosphate (lysophosphatidic acid or LPA). The next three steps are localized to the endoplasmic reticulum membrane. The enzyme 1-acyl-sn-glycerol-3-phosphate acyltransferase converts LPA into phosphatidic acid (1,2-diacyl-sn-glycerol 3-phosphate) by esterifying an acyl-group to the sn-2 position of the glycerol backbone. Next, magnesium-dependent phosphatidate phosphatase catalyzes the conversion of phosphatidic acid into diacylglycerol. Last, the enzyme diacylglycerol O-acyltransferase synthesizes triacylglycerol from diacylglycerol and a fatty acyl-CoA.

## Proteins
Diacylglycerol O-acyltransferase 1 (Dgat1, Q9Z2A7); Glycerol-3-phosphate acyltransferase 1, mitochondrial (Gpam, Q61586); Phosphatidate phosphatase LPIN1 (Lpin1, Q91ZP3); 1-acyl-sn-glycerol-3-phosphate acyltransferase beta (Agpat2, Q8K3K7); Glycerol-3-phosphate dehydrogenase [NAD(+)], cytoplasmic (Gpd1, P13707)

## Metabolites
Coenzyme A; DG(15:0/20:3(8Z,11Z,14Z)/0:0); Dihomo-gamma-Linolenoyl-CoA; Dihydroxyacetone phosphate; Glycerol 3-phosphate; Hydrogen Ion; LPA(15:0/0:0); NAD; NADH; PA(15:0/20:3(8Z,11Z,14Z)); Pentadecanoyl-CoA; Phosphate; TG(15:0/20:3(8Z,11Z,14Z)/20:3(8Z,11Z,14Z)); Water

## Reactions and transport
1. NADH + Dihydroxyacetone phosphate + Hydrogen Ion => NAD + Glycerol 3-phosphate; catalysed by Glycerol-3-phosphate dehydrogenase [NAD(+)], cytoplasmic (Gpd1)
2. Pentadecanoyl-CoA + Glycerol 3-phosphate => Coenzyme A + LPA(15:0/0:0); catalysed by Glycerol-3-phosphate acyltransferase 1, mitochondrial (Gpam)
3. Transport: LPA(15:0/0:0) [Mitochondrial Outer Membrane] => LPA(15:0/0:0) [Endoplasmic Reticulum Membrane]
4. Dihomo-gamma-Linolenoyl-CoA + LPA(15:0/0:0) => Coenzyme A + PA(15:0/20:3(8Z,11Z,14Z)); catalysed by 1-acyl-sn-glycerol-3-phosphate acyltransferase beta (Agpat2)
5. PA(15:0/20:3(8Z,11Z,14Z)) + Water => DG(15:0/20:3(8Z,11Z,14Z)/0:0) + Phosphate; catalysed by Phosphatidate phosphatase LPIN1 (Lpin1)
6. DG(15:0/20:3(8Z,11Z,14Z)/0:0) + Dihomo-gamma-Linolenoyl-CoA => Coenzyme A + TG(15:0/20:3(8Z,11Z,14Z)/20:3(8Z,11Z,14Z)); catalysed by Diacylglycerol O-acyltransferase 1 (Dgat1)

## Linked pathways
Glycolysis via Dihydroxyacetone phosphate

Pathway: De Novo Triacylglycerol Biosynthesis TG(15:0/20:3(8Z,11Z,14Z)/20:3(8Z,11Z,14Z)) (SMP0065031, PW066041)